AGORA2 Escherichia coli KTE144: Tryptophan metabolism
Organism: Escherichia coli KTE144
18 reactions and 28 genes.

1. 5-Hydroxy-L-Tryptophan Decarboxy-Lyase, EC 4.1.1.28
   5-hydroxy-L-tryptophan + H+ -> CO2 + Serotonin  (cytosol)
   Genes: A1YY_RS03315 or WP_001005579.1

2. 5-Hydroxykynurenamine Decarboxy-Lyase, EC 4.1.1.28
   5-hydroxykynurenine + H+ -> 5-Hydroxykynurenamine + CO2  (cytosol)
   Genes: WP_001005579.1 or A1YY_RS03315

3. Acetyl Coenzyme A C-Acetyltransferase, EC 2.3.1.9
   2 Acetyl-CoA <-> Acetoacetyl-CoA + CoA  (cytosol)
   Genes: (A1YY_RS03855 or WP_001600765.1 or A1YY_RS11530 or A1YY_RS12110 or WP_000531924.1) or (A1YY_RS12110 or WP_000656041.1 or A1YY_RS09050 or A1YY_RS11530 or WP_000786525.1 or A1YY_RS03855)

4. anthranilate synthase, EC 4.1.3.27
   chorismate + L-glutamine -> anthranilate + L-glutamate + H+ + Pyruvate  (cytosol)
   Genes: 1182724.3.1080_2_5.peg or 1182724.3.1081_1.peg

5. anthranilate phosphoribosyltransferase, EC 2.4.2.18
   anthranilate + 5-Phospho-alpha-D-ribose 1-diphosphate -> Diphosphate + N-(5-Phospho-D-ribosyl)anthranilate  (cytosol)
   Genes: 1182724.3.1080_2_5.peg

6. phosphoribosylanthranilate isomerase, EC 5.3.1.24
   N-(5-Phospho-D-ribosyl)anthranilate <-> 1-(2-Carboxyphenylamino)-1-deoxy-D-ribulose 5-phosphate  (cytosol)
   Genes: 1182724.3.1079_9_6.peg

7. indole-3-glycerol-phosphate synthase, EC 4.1.1.48
   1-(2-Carboxyphenylamino)-1-deoxy-D-ribulose 5-phosphate + H+ -> C-(3-Indolyl)-glycerol 3-phosphate + CO2 + H2O  (cytosol)
   Genes: 1182724.3.1079_9_6.peg

8. tryptophan synthase (indoleglycerol phosphate), EC 4.2.1.20
   C-(3-Indolyl)-glycerol 3-phosphate + L-serine -> Glyceraldehyde 3-phosphate + H2O + L-tryptophan  (cytosol)
   Genes: 1182724.3.1077_10.peg or 1182724.3.1078_11.peg

9. (1S,2R)-1-C-(indol-3-yl)glycerol 3-phosphate, EC 4.2.1.20
   C-(3-Indolyl)-glycerol 3-phosphate <-> Glyceraldehyde 3-phosphate + Indole  (cytosol)
   Genes: (A1YY_RS16960 and A1YY_RS16965) or A1YY_RS21450

10. tryptophan synthase (indole), EC 4.2.1.122, 4.2.1.20
   Indole + L-serine -> H2O + L-tryptophan  (cytosol)
   Genes: (A1YY_RS16960 and A1YY_RS16965) or A1YY_RS21450

11. L-Tryptophan Decarboxy-Lyase, EC 4.1.1.28
   H+ + L-tryptophan -> CO2 + Tryptamine  (cytosol)
   Genes: WP_001005579.1 or A1YY_RS03315

12. Tryptophan 2-monooxygenase, EC 1.13.12.3
   O2 + L-tryptophan -> CO2 + H2O + Indole-3-acetamide  (cytosol)

13. Tryptophanase (L-tryptophan) irreversible
   H2O + L-tryptophan -> Indole + Ammonium + Pyruvate  (cytosol)

14. anthranilate synthase 2, EC 4.1.3.27
   chorismate + Ammonium -> anthranilate + H2O + H+ + Pyruvate  (cytosol)
   Genes: (A1YY_RS16950 and A1YY_RS16945) or (A1YY_RS21615 or WP_000052172.1)

15. 5-(2-Formylethyl)-4,6-dihydroxypicolinate: NADP+ Oxidoreductase
   5-(beta-Formylethyl)-4,6-dihydroxypicolinate + H2O + NADP+ <-> 5-(beta-Carboxyethyl)-4,6-dihydroxypicolinate + 2 H+ + NADPH  (cytosol)
   Genes: A1YY_RS06015 or WP_000799956.1 or WP_001289165.1

16. 5-(2-Formylethyl)-4,6-dihydroxypicolinate: NAD+ Oxidoreductase
   5-(beta-Formylethyl)-4,6-dihydroxypicolinate + H2O + NAD+ <-> 5-(beta-Carboxyethyl)-4,6-dihydroxypicolinate + 2 H+ + NADH  (cytosol)
   Genes: WP_000799956.1 or WP_001289165.1 or A1YY_RS06015

17. Catalase, EC 1.11.1.6
   2 3-hydroxyanthranilate + 4 O2 -> Cinnavalininate + 2 Hydrogen peroxide + 4 H+ + 2 superoxide  (cytosol)
   Genes: A1YY_RS14550 or A1YY_RS03380

18. Picolinic Acid Decarboxylase, EC 4.1.1.45
   cis,cis-2-amino-3-(3-oxoprop-1-enyl)but-2-enedioate + H+ -> 2-aminomuconate 6-semialdehyde(1-) + CO2  (cytosol)
   Genes: WP_001521469.1